Organism: Escherichia coli O55:H7 str. CB9615
Category: Metabolite Pathway / Metabolic
Propagated by homology from SMP0002085

## Summary
(S)-lactaldehyde is derived from degradation of L-fucose and rhamnose. (S)-lactaldehyde is converted to lactic acid by lactaldehyde dehydrogenase with NAD as cofactor. L-lactate dehydrogenase dehydrogenates lactic acid to pyruvic acid for the pathway of glycolysis and pyruvate dehydrogenase.

## References
PMID 1917845, PMID 9097039, PMID 9278503, PMID 8407843, PMID 8041620

Pathway: L-Lactaldehyde Degradation (Aerobic) (SMP0360219)